Alanine and Aspartate Metabolism in Bacillus subtilis subsp. subtilis str. 168
Subsystem of cl2-1a_transposed_filled_constrained (YahyaFarooqi/AntiGEM), a genome-scale metabolic model of Bacillus subtilis subsp. subtilis str. 168. It holds 4 reactions and 6 genes.
The model file names no subsystems; reactions are grouped by the subsystem or pathway that their identifiers have in BiGG, VMH, KEGG or MetaCyc, so a group may be only a fragment of its pathway.

1. Alanine racemase, EC 5.1.1.1
   L-Alanine -> D-Alanine  (cytosol)
   Genes: alrA [BSU04640]
   Rhea 20252, 20251; KEGG R00401; MetaNetX MNXR95693

2. L-alanine transaminase, EC 2.6.1.2
   L-Glutamate + Pyruvate -> 2-Oxoglutarate + L-Alanine  (cytosol)
   Genes: yugH [BSU31400]
   Rhea 19453, 19455; KEGG R00258; MetaNetX MNXR95698

3. Asparagine synthase (glutamine-hydrolysing), EC 6.3.5.4
   L-Aspartate + ATP + L-Glutamine + H2O -> AMP + L-Asparagine + L-Glutamate + H+ + Diphosphate  (cytosol)
   Genes: asnB [BSU30540] or asnO [BSU10790] or asnH [BSU39920]
   Rhea 12231, 12229; KEGG R00578; MetaNetX MNXR96059

4. Aspartate transaminase, EC 2.6.1.1
   L-Glutamate + Oxaloacetate -> 2-Oxoglutarate + L-Aspartate  (cytosol)
   Genes: aspB [BSU22370]
   Rhea 21824, 21827; KEGG R00355; MetaNetX MNXR96079